# Fatty acid degradation - Haloarcula marismortui ATCC 43049
KEGG pathway hma00071
Organism: Haloarcula marismortui ATCC 43049 (Prokaryotes > Archaea > Methanobacteriota > Haloarcula)
The steps and any description are KEGG's general ones. This genome's genes are matched to them by orthology.
Class: Metabolism > Lipid metabolism

beta-Oxidation (module M00087, partly present):
Step 1: Palmitoyl-CoA => trans-Hexadec-2-enoyl-CoA. Palmitoyl-CoA + FAD <=> trans-Hexadec-2-enoyl-CoA + FADH2 (R01279, EC 1.3.8.7). Catalysed by acyl-CoA dehydrogenase: acdI (rrnAC1983), acdH (rrnB0264).
Step 2: trans-Hexadec-2-enoyl-CoA <=> (S)-3-Hydroxyhexadecanoyl-CoA. Reaction R04738. No gene is listed for this step.
Step 3: (S)-3-Hydroxyhexadecanoyl-CoA <=> 3-Oxopalmitoyl-CoA. Reaction R04737. No gene is listed for this step.
Step 4: 3-Oxopalmitoyl-CoA <=> Tetradecanoyl-CoA + Acetyl-CoA. Tetradecanoyl-CoA + Acetyl-CoA <=> CoA + 3-Oxopalmitoyl-CoA (R03991, EC 2.3.1.16). Catalysed by acetyl-CoA acyltransferase: aca2 (rrnAC2815), aca1 (rrnB0240), acaB4 (rrnAC0929).
Step 5: Tetradecanoyl-CoA => trans-Tetradec-2-enoyl-CoA. Tetradecanoyl-CoA + FAD <=> trans-Tetradec-2-enoyl-CoA + FADH2 (R03990, EC 1.3.8.7). Catalysed by acyl-CoA dehydrogenase: acdI, acdH.
Step 6: trans-Tetradec-2-enoyl-CoA <=> (S)-3-Hydroxytetradecanoyl-CoA. Reaction R04740. No gene is listed for this step.
Step 7: (S)-3-Hydroxytetradecanoyl-CoA <=> 3-Oxotetradecanoyl-CoA. Reaction R04739. No gene is listed for this step.
Step 8: 3-Oxotetradecanoyl-CoA <=> Lauroyl-CoA + Acetyl-CoA. Lauroyl-CoA + Acetyl-CoA <=> CoA + 3-Oxotetradecanoyl-CoA (R03858, EC 2.3.1.16). Catalysed by acetyl-CoA acyltransferase: aca2, aca1, acaB4.
Step 9: Lauroyl-CoA => 2-trans-Dodecenoyl-CoA. Lauroyl-CoA + FAD <=> 2-trans-Dodecenoyl-CoA + FADH2 (R03857, EC 1.3.8.7). Catalysed by acyl-CoA dehydrogenase: acdI, acdH.
Step 10: 2-trans-Dodecenoyl-CoA <=> (S)-3-Hydroxydodecanoyl-CoA. Reaction R04170. No gene is listed for this step.
Step 11: (S)-3-Hydroxydodecanoyl-CoA <=> 3-Oxododecanoyl-CoA. Reaction R04741. No gene is listed for this step.
Step 12: 3-Oxododecanoyl-CoA <=> Decanoyl-CoA + Acetyl-CoA. Decanoyl-CoA + Acetyl-CoA <=> CoA + 3-Oxododecanoyl-CoA (R04742, EC 2.3.1.16). Catalysed by acetyl-CoA acyltransferase: aca2, aca1, acaB4.
Step 13: Decanoyl-CoA => trans-Dec-2-enoyl-CoA. Decanoyl-CoA + FAD <=> trans-Dec-2-enoyl-CoA + FADH2 (R04754, EC 1.3.8.7). Catalysed by acyl-CoA dehydrogenase: acdI, acdH.
Step 14: trans-Dec-2-enoyl-CoA <=> (S)-Hydroxydecanoyl-CoA. Reaction R04744. No gene is listed for this step.
Step 15: (S)-Hydroxydecanoyl-CoA <=> 3-Oxodecanoyl-CoA. Reaction R04743. No gene is listed for this step.
Step 16: 3-Oxodecanoyl-CoA <=> Octanoyl-CoA + Acetyl-CoA. Octanoyl-CoA + Acetyl-CoA <=> CoA + 3-Oxodecanoyl-CoA (R03778, EC 2.3.1.16). Catalysed by acetyl-CoA acyltransferase: aca2, aca1, acaB4.
Step 17: Octanoyl-CoA => trans-Oct-2-enoyl-CoA. Octanoyl-CoA + FAD <=> trans-Oct-2-enoyl-CoA + FADH2 (R03777, EC 1.3.8.7). Catalysed by acyl-CoA dehydrogenase: acdI, acdH.
Step 18: trans-Oct-2-enoyl-CoA <=> (S)-3-Hydroxyoctanoyl-CoA. Reaction R04746. No gene is listed for this step.
Step 19: (S)-3-Hydroxyoctanoyl-CoA <=> 3-Oxooctanoyl-CoA. Reaction R04745. No gene is listed for this step.
Step 20: 3-Oxooctanoyl-CoA <=> Hexanoyl-CoA + Acetyl-CoA. Hexanoyl-CoA + Acetyl-CoA <=> CoA + 3-Oxooctanoyl-CoA (R04747, EC 2.3.1.16). Catalysed by acetyl-CoA acyltransferase: aca2, aca1, acaB4.
Step 21: Hexanoyl-CoA => trans-Hex-2-enoyl-CoA. Hexanoyl-CoA + FAD <=> trans-Hex-2-enoyl-CoA + FADH2 (R04751, EC 1.3.8.7). Catalysed by acyl-CoA dehydrogenase: acdI, acdH.
Step 22: trans-Hex-2-enoyl-CoA <=> (S)-Hydroxyhexanoyl-CoA. Reaction R04749. No gene is listed for this step.
Step 23: (S)-Hydroxyhexanoyl-CoA <=> 3-Oxohexanoyl-CoA. Reaction R04748. No gene is listed for this step.
Step 24: 3-Oxohexanoyl-CoA <=> Butanoyl-CoA + Acetyl-CoA. Acetyl-CoA + Butanoyl-CoA <=> CoA + 3-Oxohexanoyl-CoA (R01177, EC 2.3.1.16, 2.3.1.9). Catalysed by acetyl-CoA C-acetyltransferase: aca2, yqeF (rrnAC3497), aca1, acaB1 (rrnB0309), acaB3 (rrnAC0896), acaB2 (rrnB0242), acaB4.
Step 25: Butanoyl-CoA => Crotonoyl-CoA. Butanoyl-CoA + FAD <=> FADH2 + Crotonoyl-CoA (R01175, EC 1.3.8.7). Catalysed by acyl-CoA dehydrogenase: acdI, acdH.
Step 26: Crotonoyl-CoA <=> (S)-3-Hydroxybutanoyl-CoA. Reaction R03026. No gene is listed for this step.
Step 27: (S)-3-Hydroxybutanoyl-CoA <=> Acetoacetyl-CoA. Reaction R01975. No gene is listed for this step.
Step 28: Acetoacetyl-CoA <=> Acetyl-CoA. 2 Acetyl-CoA <=> CoA + Acetoacetyl-CoA (R00238, EC 2.3.1.16, 2.3.1.9). Catalysed by acetyl-CoA C-acetyltransferase: aca2, yqeF, aca1, acaB1, acaB3, acaB2, acaB4.

Further reactions:
Hexadecanoic acid <=> Palmitoyl-CoA. ATP + Hexadecanoic acid + CoA <=> AMP + Palmitoyl-CoA + Diphosphate (R01280, EC 6.2.1.3). Catalysed by long-chain-fatty-acid---CoA ligase: fadD3 (rrnAC1074).
Glutaryl-CoA => Crotonoyl-CoA. Glutaryl-CoA + FAD <=> FADH2 + Crotonoyl-CoA + CO2 (R02487, EC 1.3.8.6). Catalysed by glutaryl-CoA dehydrogenase: gcdH (rrnAC1972).
Primary alcohol <=> Aldehyde. Primary alcohol + NAD+ <=> Aldehyde + NADH + H+ (R00623, EC 1.1.1.1). Catalysed by alcohol dehydrogenase: adh5 (rrnAC1975), adh14 (rrnAC2172), adh7 (pNG7103), adhC (pNG7314), adh3 (rrnAC0191); alcohol dehydrogenase, propanol-preferring: adh4 (rrnAC1402).
Aldehyde <=> Fatty acid. Aldehyde + NAD+ + H2O <=> Fatty acid + NADH + H+ (R00631, EC 1.2.1.3). Catalysed by aldehyde dehydrogenase (NAD+): aldY4 (rrnAC1973), aldY2 (rrnAC2473), aldY1 (rrnAC2631), aldY2 (rrnAC0201), aldY7 (rrnB0092), aldY6 (rrnB0095), aldY5 (rrnB0246), aldA (pNG7352).

Modules complete in this genome:
beta-Oxidation, acyl-CoA synthesis (M00086)
